One subsystem of SRR9220673.asm1 (Gibbons-Lab/2021_microbiome_course_data), a genome-scale metabolic model of an organism or community that the file does not name: 5 reactions and 1 gene.
The model file names no subsystems; reactions are grouped by the subsystem or pathway that their identifiers have in BiGG, VMH, KEGG or MetaCyc, so a group may be only a fragment of its pathway.

1. Fatty acid  CoA ligase  hexadecanoate, EC 6.2.1.3
   ATP + Coenzyme A + Hexadecanoate (n-C16:0) → AMP + Palmitoyl-CoA (n-C16:0CoA) + Diphosphate  (cytosol)
   Genes: k141_141_38

2. Fatty acid  CoA ligase  hexadecenoate
   ATP + Coenzyme A + Hexadecenoate (n-C16:1) → AMP + Hexadecenoyl-CoA (n-C16:1CoA) + Diphosphate  (cytosol)
   Genes: k141_141_38

3. Fatty acid  CoA ligase  octadecanoate, EC 6.2.1.3
   ATP + Coenzyme A + Octadecanoate (n-C18:0) → AMP + Diphosphate + Stearoyl-CoA (n-C18:0CoA)  (cytosol)
   Genes: k141_141_38

4. Fatty acid  CoA ligase  octadecenoate
   ATP + Coenzyme A + Octadecenoate (n-C18:1) → AMP + Octadecenoyl-CoA (n-C18:1CoA) + Diphosphate  (cytosol)
   Genes: k141_141_38

5. Fatty-acid--CoA ligase (octanoate), EC 6.2.1.3
   ATP + Coenzyme A + Octanoate (n-C8:0) → AMP + Octanoyl-CoA (n-C8:0CoA) + Diphosphate  (cytosol)
   Genes: k141_141_38

Subsystem: Fatty acid activation